One subsystem of Escherichia coli str. K-12 substr. MG1655 (brsynth/rpExtractSink), a genome-scale metabolic model of Escherichia coli K-12: 75 reactions and 55 genes.
The model file names no subsystems; reactions are grouped by the subsystem or pathway that their identifiers have in BiGG, VMH, KEGG or MetaCyc, so a group may be only a fragment of its pathway.

1. R19CADD3A, EC 3.6.1.-, 3.6.1.19, 3.6.1.9
   H2O + dGTP => H(+) + diphosphate + dGMP  (cytoplasm)
   Genes: MAZG_ECOLI or MUTT_ECOLI

2. R815BFA1D, EC 2.7.4.12, 2.7.4.13, 2.7.4.8
   ATP + dGMP <=> dGDP + ADP  (cytoplasm)
   Genes: KGUA_ECOLI

3. RA1BF3EE5, EC 2.7.4.6
   dGTP + ADP <=> ATP + dGDP  (cytoplasm)
   Genes: KAD_ECOLI or NDK_ECOLI

4. R96A43781, EC 3.1.3.5, 3.1.3.89
   H2O + dGMP => 2'-deoxyguanosine + phosphate  (cytoplasm)
   Genes: 5DNU_ECOLI or SURE_ECOLI

5. R5A5D106D, EC 2.4.2.1, 2.4.2.4
   2-deoxy-D-ribose 1-phosphate + guanine <=> 2'-deoxyguanosine + phosphate  (cytoplasm)
   Genes: DEOD_ECOLI or XAPA_ECOLI

6. R226BBBB1, EC 2.7.6.5
   ATP + GTP => AMP + guanosine 3'-diphosphate 5'-triphosphate  (cytoplasm)
   Genes: RELA_ECOLI

7. R4E465480, EC 3.6.1.11, 3.6.1.40
   guanosine 3'-diphosphate 5'-triphosphate + H2O => H(+) + guanosine 3',5'-bis(diphosphate) + phosphate  (cytoplasm)
   Genes: GPPA_ECOLI

8. R30D13037, EC 3.1.7.2
   guanosine 3',5'-bis(diphosphate) + H2O => H(+) + diphosphate + GDP  (cytoplasm)
   Genes: SPOT_ECOLI

9. R26362FF0, EC 1.17.4.1
   H(+) + ADP + thioredoxin => thioredoxin disulfide + H2O + dADP  (cytoplasm)
   Genes: (RIR1_ECOLI and RIR2_ECOLI and THIO2_ECOLI) or (RIR1_ECOLI and RIR2_ECOLI and THIO_ECOLI)

10. R4DB57A1, EC 2.7.4.6
   dATP + ADP <=> ATP + dADP  (cytoplasm)
   Genes: KAD_ECOLI or NDK_ECOLI

11. RD1F58F26, EC 2.7.4.11, 2.7.4.13, 2.7.4.3
   dADP + ADP <=> ATP + dAMP  (cytoplasm)
   Genes: KAD_ECOLI

12. R797FEAF7, EC 3.1.3.5, 3.1.3.89
   H2O + dAMP => 2'-deoxyadenosine + phosphate  (cytoplasm)
   Genes: 5DNU_ECOLI or SURE_ECOLI

13. R156511C, EC 2.4.2.1, 2.4.2.4
   2-deoxy-D-ribose 1-phosphate + adenine <=> 2'-deoxyadenosine + phosphate  (cytoplasm)
   Genes: DEOD_ECOLI

14. R4BA51054, EC 3.5.4.4
   H(+) + H2O + 2'-deoxyadenosine => NH4(+) + 2'-deoxyinosine  (cytoplasm)
   Genes: ADD_ECOLI

15. R1D273CBA, EC 2.7.2.2
   CO2 + NH4(+) + ATP <=> 2 H(+) + carbamoyl phosphate + ADP  (cytoplasm)
   Genes: ARCC_ECOLI or ARCL_ECOLI or ARCM_ECOLI

16. RAB7F323F, EC 2.4.2.1, 2.4.2.4
   2-deoxy-D-ribose 1-phosphate + hypoxanthine <=> phosphate + 2'-deoxyinosine  (cytoplasm)
   Genes: DEOD_ECOLI or XAPA_ECOLI

17. R28766662, EC 2.7.4.3
   AMP + ATP <=> 2 ADP  (cytoplasm)
   Genes: KAD_ECOLI

18. R29E5F92A, EC 3.5.1.116, 3.5.3.19
   2 H(+) + H2O + (S)-ureidoglycolate => CO2 + 2 NH4(+) + glyoxylate  (cytoplasm)
   Genes: ALLA_ECOLI

19. R36C11FB5, EC 2.4.2.22, 2.4.2.7, 2.4.2.8
   guanine + 5-phospho-alpha-D-ribose 1-diphosphate => diphosphate + GMP  (cytoplasm)
   Genes: HPRT_ECOLI or XGPT_ECOLI

20. R319FC596, EC 1.7.1.7
   2 H(+) + GMP + NADPH => IMP + NH4(+) + NADP(+)  (cytoplasm)
   Genes: GUAC_ECOLI

21. R26F0C5C0, EC 2.1.2.3, 3.5.4.10
   IMP + H2O <=> 5-formamido-1-(5-phospho-D-ribosyl)imidazole-4-carboxamide(2-)  (cytoplasm)
   Genes: PUR9_ECOLI

22. R75E08CB8, EC 6.3.4.4
   IMP + L-aspartate + GTP => 2 H(+) + GDP + N(6)-(1,2-dicarboxylatoethyl)-AMP(4-) + phosphate  (cytoplasm)
   Genes: PURA_ECOLI

23. R896353BD, EC 4.3.2.2
   AMP + fumarate <=> N(6)-(1,2-dicarboxylatoethyl)-AMP(4-)  (cytoplasm)
   Genes: PUR8_ECOLI

24. R8796A875, EC 3.1.3.5, 3.1.3.99
   IMP + H2O => inosine + phosphate  (cytoplasm)
   Genes: SURE_ECOLI

25. R121989DB, EC 2.7.1.73
   ATP + inosine => H(+) + IMP + ADP  (cytoplasm)
   Genes: INGK_ECOLI

26. R4EA4F2F7, EC 2.4.2.1, 2.4.2.15
   hypoxanthine + alpha-D-ribose 1-phosphate <=> inosine + phosphate  (cytoplasm)
   Genes: DEOD_ECOLI or XAPA_ECOLI

27. RF9CBCBAA, EC 3.2.2.1, 3.2.2.2, 3.2.2.8
   H2O + inosine => hypoxanthine + D-ribose  (cytoplasm)
   Genes: RIHC_ECOLI

28. R5714A26, EC 2.4.2.8
   hypoxanthine + 5-phospho-alpha-D-ribose 1-diphosphate => diphosphate + IMP  (cytoplasm)
   Genes: HPRT_ECOLI or XGPT_ECOLI

29. R9716CFA1, EC 1.17.1.4
   H2O + hypoxanthine + NAD(+) => H(+) + NADH + xanthine  (cytoplasm)
   Genes: XDHA_ECOLI and XDHB_ECOLI and XDHC_ECOLI

30. RB5189393, EC 2.4.2.-, 2.4.2.1
   xanthine + alpha-D-ribose 1-phosphate <=> xanthosine + phosphate  (cytoplasm)
   Genes: XAPA_ECOLI

31. R86A29F14, EC 3.2.2.1
   H2O + xanthosine => xanthine + D-ribose  (cytoplasm)
   Genes: RIHC_ECOLI

32. RC632F7CC, EC 1.17.1.4
   xanthine + H2O + NAD(+) => H(+) + NADH + urate  (cytoplasm)
   Genes: XDHA_ECOLI and XDHB_ECOLI and XDHC_ECOLI

33. R455A49C3, EC 2.7.4.8
   GMP + ATP <=> GDP + ADP  (cytoplasm)
   Genes: KGUA_ECOLI

34. RA22B3905, EC 3.1.3.5
   GMP + H2O => guanosine + phosphate  (cytoplasm)
   Genes: SURE_ECOLI

35. R552B9837, EC 2.4.2.1, 2.4.2.15
   guanine + alpha-D-ribose 1-phosphate <=> guanosine + phosphate  (cytoplasm)
   Genes: DEOD_ECOLI or XAPA_ECOLI

36. R821343E1, EC 2.7.1.73
   ATP + guanosine => H(+) + GMP + ADP  (cytoplasm)
   Genes: INGK_ECOLI

37. R432859D4, EC 3.1.3.5
   GMP + H2O => guanosine + phosphate  (periplasmic space)
   Genes: APHA_ECOLI or USHA_ECOLI

38. R4F682028, EC 3.1.3.5, 3.1.3.99
   IMP + H2O => inosine + phosphate  (periplasmic space)
   Genes: APHA_ECOLI or USHA_ECOLI

39. R525AE5C5, EC 3.6.1.8, 3.6.1.9
   H2O + ATP => H(+) + diphosphate + AMP  (cytoplasm)
   Genes: MAZG_ECOLI

40. R62F71C3C, EC 1.1.1.154, 1.1.1.350
   (S)-ureidoglycolate + NAD(+) => H(+) + NADH + N-carbamoyl-2-oxoglycine  (cytoplasm)
   Genes: ALLD_ECOLI

41. R6561A0FF, EC 2.1.3.5
   N-carbamoyl-2-oxoglycine + phosphate => carbamoyl phosphate + oxamate  (cytoplasm)

42. R67B253B0, EC 4.6.1.1
   ATP => diphosphate + 3',5'-cyclic AMP  (cytoplasm)
   Genes: CYAA_ECOLI

43. RDF5AEE67, EC 3.1.4.17, 3.1.4.53
   H2O + 3',5'-cyclic AMP => H(+) + AMP  (cytoplasm)
   Genes: DOSP_ECOLI

44. R77447400, EC 3.5.4.3
   H(+) + H2O + guanine => NH4(+) + xanthine  (cytoplasm)
   Genes: GUAD_ECOLI

45. R7772F60B, EC 3.6.1.15, 3.6.1.5, 3.6.5.1, 3.6.5.2, 3.6.5.3, 3.6.5.4, 3.6.5.5, 3.6.5.6
   H2O + GTP => H(+) + GDP + phosphate  (cytoplasm)
   Genes: RSGA_ECOLI

46. R7E2E7140, EC 3.1.3.5
   AMP + H2O => adenosine + phosphate  (periplasmic space)
   Genes: APHA_ECOLI or USHA_ECOLI

47. R85F605B7, EC 3.1.3.5, 3.1.3.89
   H2O + dAMP => 2'-deoxyadenosine + phosphate  (periplasmic space)
   Genes: APHA_ECOLI or USHA_ECOLI

48. R93B51B78, EC 4.3.2.2
   5-amino-1-(5-phospho-D-ribosyl)imidazole-4-carboxamide + fumarate <=> (2S)-2-[5-amino-1-(5-phospho-beta-D-ribosyl)imidazole-4-carboxamido]succinate  (cytoplasm)
   Genes: PUR8_ECOLI

49. R98D26477, EC 3.1.4.16
   H2O + 2',3'-cyclic AMP => H(+) + 3'-AMP  (periplasmic space)
   Genes: CPDB_ECOLI

50. R91C4DFB8, EC 3.1.3.6
   3'-AMP + H2O => adenosine + phosphate  (periplasmic space)
   Genes: CPDB_ECOLI

51. RA70C4A2F_1, EC 3.6.1.15, 3.6.1.3, 3.6.1.5, 3.6.1.8, 3.6.3.1, 3.6.3.10, 3.6.3.11, 3.6.3.12, 3.6.3.14, 3.6.3.15, 3.6.3.16, 3.6.3.17, 3.6.3.18, 3.6.3.19, 3.6.3.2, 3.6.3.20, 3.6.3.21, 3.6.3.22, 3.6.3.23, 3.6.3.24, 3.6.3.25, 3.6.3.26, 3.6.3.27, 3.6.3.28, 3.6.3.29, 3.6.3.3, 3.6.3.30, 3.6.3.31, 3.6.3.32, 3.6.3.33, 3.6.3.34, 3.6.3.35, 3.6.3.36, 3.6.3.37, 3.6.3.38, 3.6.3.39, 3.6.3.4, 3.6.3.40, 3.6.3.41, 3.6.3.42, 3.6.3.43, 3.6.3.44, 3.6.3.46, 3.6.3.47, 3.6.3.48, 3.6.3.49, 3.6.3.5, 3.6.3.50, 3.6.3.51, 3.6.3.52, 3.6.3.53, 3.6.3.54, 3.6.3.6, 3.6.3.7, 3.6.3.8, 3.6.3.9, 3.6.4.1, 3.6.4.10, 3.6.4.11, 3.6.4.12, 3.6.4.13, 3.6.4.2, 3.6.4.3, 3.6.4.4, 3.6.4.5, 3.6.4.6, 3.6.4.7, 3.6.4.8, 3.6.4.9
   H2O + ATP => H(+) + ADP + phosphate  (cytoplasm)
   Genes: HSCC_ECOLI or RSGA_ECOLI

52. RA70C4A2F_2, EC 3.6.1.15, 3.6.1.3, 3.6.1.5, 3.6.1.8, 3.6.3.1, 3.6.3.10, 3.6.3.11, 3.6.3.12, 3.6.3.14, 3.6.3.15, 3.6.3.16, 3.6.3.17, 3.6.3.18, 3.6.3.19, 3.6.3.2, 3.6.3.20, 3.6.3.21, 3.6.3.22, 3.6.3.23, 3.6.3.24, 3.6.3.25, 3.6.3.26, 3.6.3.27, 3.6.3.28, 3.6.3.29, 3.6.3.3, 3.6.3.30, 3.6.3.31, 3.6.3.32, 3.6.3.33, 3.6.3.34, 3.6.3.35, 3.6.3.36, 3.6.3.37, 3.6.3.38, 3.6.3.39, 3.6.3.4, 3.6.3.40, 3.6.3.41, 3.6.3.42, 3.6.3.43, 3.6.3.44, 3.6.3.46, 3.6.3.47, 3.6.3.48, 3.6.3.49, 3.6.3.5, 3.6.3.50, 3.6.3.51, 3.6.3.52, 3.6.3.53, 3.6.3.54, 3.6.3.6, 3.6.3.7, 3.6.3.8, 3.6.3.9, 3.6.4.1, 3.6.4.10, 3.6.4.11, 3.6.4.12, 3.6.4.13, 3.6.4.2, 3.6.4.3, 3.6.4.4, 3.6.4.5, 3.6.4.6, 3.6.4.7, 3.6.4.8, 3.6.4.9
   H2O + ATP => H(+) + ADP + phosphate  (cytoplasm)

53. RA86CA648, EC 3.6.1.-, 3.6.1.8, 3.6.1.9
   H2O + ITP => H(+) + diphosphate + IMP  (cytoplasm)
   Genes: IXTPA_ECOLI

54. RA88B6AA, EC 1.17.4.1
   H(+) + GDP + thioredoxin => thioredoxin disulfide + H2O + dGDP  (cytoplasm)
   Genes: (RIR1_ECOLI and RIR2_ECOLI and THIO2_ECOLI) or (RIR1_ECOLI and RIR2_ECOLI and THIO_ECOLI)

55. RB87F9B6, EC 6.3.4.13
   H(+) + N(1)-(5-phospho-D-ribosyl)glycinamide(1-) + ADP + phosphate <=> glycine + ATP + 5-phospho-beta-D-ribosylaminium(1-)  (cytoplasm)
   Genes: PUR2_ECOLI

56. RBECD7378, EC 2.7.1.25
   adenosine 5'-phosphosulfate + ATP => H(+) + 3'-phosphoadenylyl sulfate + ADP  (cytoplasm)
   Genes: CYSC_ECOLI

57. RBF0F60BE, EC 3.6.1.41
   P(1),P(4)-bis(5'-adenosyl) tetraphosphate + H2O => 2 H(+) + 2 ADP  (cytoplasm)
   Genes: APAH_ECOLI

58. RC16F2CB0, EC 3.1.3.5
   AMP + H2O => adenosine + phosphate  (cytoplasm)
   Genes: SURE_ECOLI

59. R44757C01, EC 2.4.2.1
   adenine + alpha-D-ribose 1-phosphate <=> adenosine + phosphate  (cytoplasm)
   Genes: DEOD_ECOLI

60. R54EE4D23, EC 3.2.2.1, 3.2.2.7, 3.2.2.8
   H2O + adenosine => adenine + D-ribose  (cytoplasm)
   Genes: RIHC_ECOLI

61. R9C45651E, EC 3.5.4.2
   H(+) + adenine + H2O => NH4(+) + hypoxanthine  (cytoplasm)
   Genes: ADEC_ECOLI

62. RCB51EE07, EC 2.4.2.7, 2.4.2.8
   adenine + 5-phospho-alpha-D-ribose 1-diphosphate => diphosphate + AMP  (cytoplasm)
   Genes: APT_ECOLI

63. R973F82C0, EC 3.5.4.4
   H(+) + H2O + adenosine => NH4(+) + inosine  (cytoplasm)
   Genes: ADD_ECOLI

64. RCA3AEEE9, EC 2.7.1.20, 2.7.1.74
   adenosine + ATP => H(+) + AMP + ADP  (cytoplasm)
   Genes: KAD_ECOLI

65. RC2D8CC50, EC 2.7.4.6
   ATP + GDP <=> GTP + ADP  (cytoplasm)
   Genes: KAD_ECOLI or NDK_ECOLI

66. RC6190B04, EC 3.6.1.-, 3.6.1.8, 3.6.1.9
   H2O + GTP => H(+) + diphosphate + GMP  (cytoplasm)
   Genes: MAZG_ECOLI or MUTT_ECOLI

67. RC63EFB16, EC 2.4.2.14
   H2O + L-glutamine + 5-phospho-alpha-D-ribose 1-diphosphate => diphosphate + L-glutamate + 5-phospho-beta-D-ribosylaminium(1-)  (cytoplasm)
   Genes: PUR1_ECOLI

68. RC7CCC580, EC 3.1.5.1
   H2O + dGTP => H(+) + triphosphate + 2'-deoxyguanosine  (cytoplasm)
   Genes: DGTP_ECOLI

69. RC978DBA, EC 2.7.1.40
   H(+) + ADP + phosphoenolpyruvate => pyruvate + ATP  (cytoplasm)
   Genes: KPYK1_ECOLI or KPYK2_ECOLI

70. RCFD02D4, EC 3.6.1.15, 3.6.1.5, 3.6.5.1, 3.6.5.2, 3.6.5.3, 3.6.5.4, 3.6.5.5, 3.6.5.6
   H2O + GTP => H(+) + GDP + phosphate  (periplasmic space)
   Genes: PPA_ECOLI

71. RD4EBE14B, EC 3.6.1.-, 3.6.1.66
   dITP + H2O => H(+) + diphosphate + dIMP  (cytoplasm)
   Genes: IXTPA_ECOLI

72. RF34E4623, EC 3.6.1.5
   H2O + ITP => H(+) + IDP + phosphate  (cytoplasm)
   Genes: NCPP_ECOLI or RSGA_ECOLI

73. RF6B64CF0, EC 3.1.3.5, 3.1.3.89
   H2O + dGMP => 2'-deoxyguanosine + phosphate  (periplasmic space)
   Genes: APHA_ECOLI or USHA_ECOLI

74. RFBD175CD, EC 5.4.99.18
   H(+) + 5-carboxylatoamino-1-(5-O-phosphonato-D-ribosyl)imidazole(3-) <=> 5-amino-1-(5-phospho-D-ribosyl)imidazole-4-carboxylate  (cytoplasm)
   Genes: PURE_ECOLI

75. R2FD92936, EC 6.3.2.6
   ATP + L-aspartate + 5-amino-1-(5-phospho-D-ribosyl)imidazole-4-carboxylate => 2 H(+) + (2S)-2-[5-amino-1-(5-phospho-beta-D-ribosyl)imidazole-4-carboxamido]succinate + ADP + phosphate  (cytoplasm)
   Genes: PUR7_ECOLI

Genes: INGK_ECOLI, DEOD_ECOLI, MAZG_ECOLI, MUTT_ECOLI, ARCC_ECOLI, ARCL_ECOLI, ARCM_ECOLI, RELA_ECOLI, RIR1_ECOLI, RIR2_ECOLI, THIO2_ECOLI, THIO_ECOLI, PUR9_ECOLI, KAD_ECOLI, ALLA_ECOLI, PUR7_ECOLI, SPOT_ECOLI, GUAC_ECOLI, HPRT_ECOLI, XGPT_ECOLI, APHA_ECOLI, USHA_ECOLI, KGUA_ECOLI, ADD_ECOLI, NDK_ECOLI, GPPA_ECOLI, XAPA_ECOLI, RIHC_ECOLI, ALLD_ECOLI, CYAA_ECOLI, PURA_ECOLI, GUAD_ECOLI, RSGA_ECOLI, 5DNU_ECOLI, SURE_ECOLI, PUR8_ECOLI, CPDB_ECOLI, XDHA_ECOLI, XDHB_ECOLI, XDHC_ECOLI, ADEC_ECOLI, HSCC_ECOLI, IXTPA_ECOLI, PUR2_ECOLI, CYSC_ECOLI, APAH_ECOLI, PUR1_ECOLI, DGTP_ECOLI, KPYK1_ECOLI, KPYK2_ECOLI, APT_ECOLI, PPA_ECOLI, DOSP_ECOLI, NCPP_ECOLI, PURE_ECOLI

Subsystem: kegg:Purine metabolism